model_carveme (pg42876/Project_DraftModels): Citric Acid Cycle
Organism: an organism or community that the file does not name
10 reactions and 15 genes.
The model file names no subsystems; reactions are grouped by the subsystem or pathway that their identifiers have in BiGG, VMH, KEGG or MetaCyc, so a group may be only a fragment of its pathway.

reaction | equation | compartment | EC | gene rule | PMID
Fumarate reductase | Fumarate + Menaquinol 8 -> Menaquinone 8 + Succinate | cytosol | - | tr_K2QG03_K2QG03_METFP | -
Succinyl-CoA synthetase (ADP-forming) | ATP + CoA + Succinate <-> ADP + Phosphate + Succinyl-CoA | cytosol | 6.2.1.5 | tr_K2R0M3_K2R0M3_METFP or tr_K2R0S6_K2R0S6_METFP or (tr_K2R0M3_K2R0M3_METFP and tr_K2R0S6_K2R0S6_METFP) | -
Fumarate reductase | 2-Demethylmenaquinol 8 + Fumarate -> 2-Demethylmenaquinone 8 + Succinate | cytosol | 1.3.99.1 | tr_K2QG03_K2QG03_METFP | -
Fumarase | Fumarate + H2O <-> L-Malate | cytosol | 4.2.1.2 | tr_K2QCV9_K2QCV9_METFP or tr_K2QZI0_K2QZI0_METFP or (tr_K2QCV9_K2QCV9_METFP and tr_K2R464_K2R464_METFP) | -
Malate dehydrogenase | L-Malate + NAD+ <-> H+ + NADH + Oxaloacetate | cytosol | 1.1.1.299, 1.1.1.37 | tr_K2QBX7_K2QBX7_METFP or tr_K2QYG2_K2QYG2_METFP or tr_K2R932_K2R932_METFP | -
Citrate synthase | Acetyl-CoA + H2O + Oxaloacetate -> Citrate + CoA + H+ | cytosol | 2.3.3.1, 2.3.3.16, 2.3.3.3 | tr_K2QCN7_K2QCN7_METFP or tr_K2QCU7_K2QCU7_METFP | -
Aconitate hydratase | Citrate <-> Isocitrate | cytosol | 4.2.1.3 | tr_K2R6I1_K2R6I1_METFP | -
Isocitrate dehydrogenase (NADP) | Isocitrate + NADP+ <-> 2-Oxoglutarate + CO2 + NADPH | cytosol | 1.1.1.42 | tr_K2QFH4_K2QFH4_METFP | -
2-Oxogluterate dehydrogenase | 2-Oxoglutarate + CoA + NAD+ -> CO2 + NADH + Succinyl-CoA | cytosol | 1.2.1.52, 1.2.4.2, 1.8.1.4, 2.3.1.61 | tr_K2QXF4_K2QXF4_METFP or tr_K2R4V4_K2R4V4_METFP | -
Succinate dehydrogenase | FADH2 + Fumarate -> FAD + Succinate | cytosol | 1.3.5.1 | tr_K2QG03_K2QG03_METFP | -